BT (cumbof/muODE): ethylene glycol degradation
Organism: an organism or community that the file does not name
6 reactions and 1 gene.

- NAD + 1,2-Ethanediol <=> H+ + NADH + Glycolaldehyde in the cytosol. 1,2-Ethanediol:NAD+ oxidoreductase (EC 1.1.1.77), encoded by CP092641_1_1662.
- H2O + NAD + Glycolaldehyde <=> 2 H+ + NADH + Glycolate in the cytosol. glycolaldehyde:NAD+ oxidoreductase (EC 1.2.1.21), no gene assigned.
- NAD + 1,2-Propanediol <=> H+ + NADH + L-Lactaldehyde in the cytosol. Propane-1,2-diol:NAD+ oxidoreductase (EC 1.1.1.77), encoded by CP092641_1_1662.
- H2O + NAD + L-Lactaldehyde => 2 H+ + NADH + L-Lactate in the cytosol. (S)-lactaldehyde:NAD+ oxidoreductase (EC 1.2.1.21), no gene assigned.
- NAD + (2S)-propane-1,2-diol <=> H+ + NADH + L-Lactaldehyde in the cytosol. (S)-Propane-1,2-diol:NAD+ oxidoreductase (EC 1.1.1.77), encoded by CP092641_1_1662.
- NAD + (R)-1,2-Propanediol <=> H+ + NADH + D-Lactaldehyde in the cytosol. (R)-Propane-1,2-diol:NAD+ oxidoreductase (EC 1.1.1.77), encoded by CP092641_1_1662.